One subsystem of Path2Models BMID000000142227, a genome-scale metabolic model of Salmonella enterica subsp. enterica serovar Javiana str. CFSAN001992: 1 reaction and 4 genes.
The model assigns no subsystems; reactions are grouped by the KEGG pathway of their KEGG reaction, so a group may be only a fragment of its pathway. Arrows are two-way because the pipeline did not curate directions.

- H(+) + malonyl-CoA(5-) + ADP + phosphate <=> acetyl-CoA(4-) + ATP + bicarbonate in the intracellular. Acetyl-CoA:carbon-dioxide ligase (ADP-forming) (EC 6.4.1.2), encoded by CFSAN001992_09815 or CFSAN001992_16650 or CFSAN001992_16655 or CFSAN001992_21750.

Subsystem: Tetracycline biosynthesis